Pathway: Degradation of aromatic compounds - Thermothielavioides terrestris
KEGG pathway ttt01220
Organism: Thermothielavioides terrestris (Eukaryotes > Fungi > Ascomycetes > Sordariomycetes)
Derived from the reference map by orthology, which does not show that the pathway is active here.
Class: Pathway map

Microorganisms are known to be capable of degrading diverse chemical substances including man-made chemicals in the environment that are mostly aromatic compounds. This diagram illustrates combination patterns of reaction modules for biodegradation of aromatic compounds, consisting of three main types of ring dihydroxylation modules, followed by meta- or ortho-cleavage modules, together with an optional preprocessing module for converting methyl group to carboxyl group on the aromatic ring.

## Reactions
Benzoate => 4-Hydroxybenzoate. Benzoate + [Reduced NADPH---hemoprotein reductase] + Oxygen <=> 4-Hydroxybenzoate + [Oxidized NADPH---hemoprotein reductase] + H2O (R01295, EC 1.14.14.92). Catalysed by benzoate 4-monooxygenase: THITE_2107910.
epsilon-Caprolactone => 6-Hydroxyhexanoic acid. epsilon-Caprolactone + H2O <=> 6-Hydroxyhexanoic acid (R03751, EC 3.1.1.17). Catalysed by gluconolactonase: THITE_2046186, THITE_70175.
6-Hydroxyhexanoic acid => Adipate semialdehyde. 6-Hydroxyhexanoic acid + NADP+ <=> Adipate semialdehyde + NADPH + H+ (R05231, EC 1.1.1.2). Catalysed by alcohol dehydrogenase (NADP+): THITE_2093404, THITE_2118200.
1-Hydroxymethylnaphthalene => 1-Naphthaldehyde. 1-Hydroxymethylnaphthalene + NAD+ <=> 1-Naphthaldehyde + NADH + H+ (R06917, EC 1.1.1.1). Catalysed by S-(hydroxymethyl)glutathione dehydrogenase / alcohol dehydrogenase: THITE_2106655; alcohol dehydrogenase, propanol-preferring: THITE_2171621.
(2-Naphthyl)methanol => 2-Naphthaldehyde. (2-Naphthyl)methanol + NAD+ <=> 2-Naphthaldehyde + NADH + H+ (R06927, EC 1.1.1.1). Catalysed by S-(hydroxymethyl)glutathione dehydrogenase / alcohol dehydrogenase: THITE_2106655; alcohol dehydrogenase, propanol-preferring: THITE_2171621.
